# Valine, leucine and isoleucine degradation - Clostridium botulinum A ATCC 19397
KEGG pathway cba00280
Organism: Clostridium botulinum A ATCC 19397 (Prokaryotes > Bacteria > Clostridia > Clostridium)
The steps and any description are KEGG's general ones. This genome's genes are matched to them by orthology.
Class: Metabolism > Amino acid metabolism

Reactions
* L-Leucine <=> 4-Methyl-2-oxopentanoate. L-Leucine + 2-Oxoglutarate <=> 4-Methyl-2-oxopentanoate + L-Glutamate (R01090, EC 2.6.1.42). Catalysed by branched-chain amino acid aminotransferase: CLB_2697.
* Enzyme N6-(dihydrolipoyl)lysine => Enzyme N6-(lipoyl)lysine. Enzyme N6-(dihydrolipoyl)lysine + NAD+ <=> Enzyme N6-(lipoyl)lysine + NADH + H+ (R07618, EC 1.8.1.4). Catalysed by dihydrolipoyl dehydrogenase: CLB_0739, acoL (CLB_1651).
* (S)-2-Methylbutanoyl-CoA => 2-Methylbut-2-enoyl-CoA. (S)-2-Methylbutanoyl-CoA + Acceptor <=> 2-Methylbut-2-enoyl-CoA + Reduced acceptor (R03172, EC 1.3.8.1). Catalysed by butyryl-CoA dehydrogenase: bcd (CLB_3235).
* Acetyl-CoA <=> Acetoacetyl-CoA. 2 Acetyl-CoA <=> CoA + Acetoacetyl-CoA (R00238, EC 2.3.1.9). Catalysed by acetyl-CoA C-acetyltransferase: CLB_3236.
* 2-Methylpropanoyl-CoA => 2-Methylprop-2-enoyl-CoA. 2-Methylpropanoyl-CoA + Acceptor <=> 2-Methylprop-2-enoyl-CoA + Reduced acceptor (R02661, EC 1.3.8.1). Catalysed by butyryl-CoA dehydrogenase: bcd.
* (S)-Methylmalonate semialdehyde => Methylmalonate. (S)-Methylmalonate semialdehyde + NAD+ + H2O <=> Methylmalonate + NADH + H+ (R03869, EC 1.2.1.3). Catalysed by aldehyde dehydrogenase (NAD+): CLB_1139.
* L-Valine <=> 3-Methyl-2-oxobutanoic acid. L-Valine + 2-Oxoglutarate <=> 3-Methyl-2-oxobutanoic acid + L-Glutamate (R01214, EC 2.6.1.42). Catalysed by branched-chain amino acid aminotransferase: CLB_2697.
* L-Isoleucine <=> (S)-3-Methyl-2-oxopentanoic acid. L-Isoleucine + 2-Oxoglutarate <=> (S)-3-Methyl-2-oxopentanoic acid + L-Glutamate (R02199, EC 2.6.1.42). Catalysed by branched-chain amino acid aminotransferase: CLB_2697.
